Intracellular demand in Escherichia coli (genome 562.13783)
Subsystem of BiGGr 562_13783, a genome-scale metabolic model of Escherichia coli (genome 562.13783). It holds 6 reactions.
The model file names no subsystems; reactions are grouped by the subsystem or pathway that their identifiers have in BiGG, VMH, KEGG or MetaCyc, so a group may be only a fragment of its pathway.

Boundary reactions, cytosol, leaves the system: S-adenosyl-4-methylthio-2-oxobutanoate; 5-deoxy-D-ribose; oxamate; ammonioacetaldehyde; p-cresol; (2R,4S)-2-methyltetrahydrofuran-2,3,3,4-tetrol.